A KEGG organism pathway
Organism: Salmonella enterica subsp. enterica serovar Dublin (Prokaryotes > Bacteria > Enterobacteria > Salmonella)
Genes are placed on KEGG's reference pathway by orthology. The organism may not use every step.

## Reactions
  UDP-N-acetyl-alpha-D-glucosamine => UDP-N-acetyl-3-(1-carboxyvinyl)-D-glucosamine. Phosphoenolpyruvate + UDP-N-acetyl-alpha-D-glucosamine <=> UDP-N-acetyl-3-(1-carboxyvinyl)-D-glucosamine + Orthophosphate (R00660, EC 2.5.1.7). Catalysed by UDP-N-acetylglucosamine 1-carboxyvinyltransferase: murA (SeD_A3666).
  UDP-N-acetyl-3-(1-carboxyvinyl)-D-glucosamine => UDP-N-acetylmuramate. UDP-N-acetylmuramate + NAD+ <=> UDP-N-acetyl-3-(1-carboxyvinyl)-D-glucosamine + NADH + H+ (R03191, EC 1.3.1.98). Catalysed by UDP-N-acetylmuramate dehydrogenase: murB (SeD_A4545).
  UDP-N-acetylmuramate => UDP-N-acetylmuramoyl-L-alanine. ATP + UDP-N-acetylmuramate + L-Alanine <=> ADP + Orthophosphate + UDP-N-acetylmuramoyl-L-alanine (R03193, EC 6.3.2.8). Catalysed by UDP-N-acetylmuramate--alanine ligase: murC (SeD_A0138).
  UDP-N-acetylmuramoyl-L-alanine => UDP-N-acetylmuramoyl-L-alanyl-D-glutamate. ATP + UDP-N-acetylmuramoyl-L-alanine + D-Glutamate <=> ADP + Orthophosphate + UDP-N-acetylmuramoyl-L-alanyl-D-glutamate (R02783, EC 6.3.2.9). Catalysed by UDP-N-acetylmuramoylalanine--D-glutamate ligase: murD (SeD_A0135).
  UDP-N-acetylmuramoyl-L-alanyl-gamma-D-glutamyl-L-lysine + D-Alanyl-D-alanine => UDPMurNAc(oyl-L-Ala-D-gamma-Glu-L-Lys-D-Ala-D-Ala). ATP + UDP-N-acetylmuramoyl-L-alanyl-gamma-D-glutamyl-L-lysine + D-Alanyl-D-alanine <=> ADP + Orthophosphate + UDPMurNAc(oyl-L-Ala-D-gamma-Glu-L-Lys-D-Ala-D-Ala) (R04573, EC 6.3.2.10). Catalysed by UDP-N-acetylmuramoyl-tripeptide--D-alanyl-D-alanine ligase: murF (SeD_A0133).
  UDPMurNAc(oyl-L-Ala-D-gamma-Glu-L-Lys-D-Ala-D-Ala) + di-trans,poly-cis-Undecaprenyl phosphate => MurAc(oyl-L-Ala-D-gamma-Glu-L-Lys-D-Ala-D-Ala)-diphospho-undecaprenol. UDPMurNAc(oyl-L-Ala-D-gamma-Glu-L-Lys-D-Ala-D-Ala) + di-trans,poly-cis-Undecaprenyl phosphate <=> UMP + MurAc(oyl-L-Ala-D-gamma-Glu-L-Lys-D-Ala-D-Ala)-diphospho-undecaprenol (R05629, EC 2.7.8.13). Catalysed by phospho-N-acetylmuramoyl-pentapeptide-transferase: mraY (SeD_A0134).
  MurAc(oyl-L-Ala-D-gamma-Glu-L-Lys-D-Ala-D-Ala)-diphospho-undecaprenol => Undecaprenyl-diphospho-N-acetylmuramoyl-(N-acetylglucosamine)-L-alanyl-gamma-D-glutamyl-L-lysyl-D-alanyl-D-alanine. MurAc(oyl-L-Ala-D-gamma-Glu-L-Lys-D-Ala-D-Ala)-diphospho-undecaprenol + UDP-N-acetyl-alpha-D-glucosamine <=> Undecaprenyl-diphospho-N-acetylmuramoyl-(N-acetylglucosamine)-L-alanyl-gamma-D-glutamyl-L-lysyl-D-alanyl-D-alanine + UDP (R05662, EC 2.4.1.227). Catalysed by UDP-N-acetylglucosamine--N-acetylmuramyl-(pentapeptide) pyrophosphoryl-undecaprenol N-acetylglucosamine transferase: murG (SeD_A0137).
  UDP-N-acetylmuramoyl-L-alanyl-D-glutamate => UDP-N-acetylmuramoyl-L-alanyl-gamma-D-glutamyl-meso-2,6-diaminopimelate. ATP + UDP-N-acetylmuramoyl-L-alanyl-D-glutamate + meso-2,6-Diaminoheptanedioate <=> ADP + Orthophosphate + UDP-N-acetylmuramoyl-L-alanyl-gamma-D-glutamyl-meso-2,6-diaminopimelate (R02788, EC 6.3.2.13). Catalysed by UDP-N-acetylmuramoyl-L-alanyl-D-glutamate--2,6-diaminopimelate ligase: murE (SeD_A0132).
  UDP-N-acetylmuramoyl-L-alanyl-gamma-D-glutamyl-meso-2,6-diaminopimelate + D-Alanyl-D-alanine => UDP-N-acetylmuramoyl-L-alanyl-D-glutamyl-6-carboxy-L-lysyl-D-alanyl-D-alanine. ATP + UDP-N-acetylmuramoyl-L-alanyl-gamma-D-glutamyl-meso-2,6-diaminopimelate + D-Alanyl-D-alanine <=> ADP + Orthophosphate + UDP-N-acetylmuramoyl-L-alanyl-D-glutamyl-6-carboxy-L-lysyl-D-alanyl-D-alanine (R04617, EC 6.3.2.10). Catalysed by UDP-N-acetylmuramoyl-tripeptide--D-alanyl-D-alanine ligase: murF.
  UDP-N-acetylmuramoyl-L-alanyl-D-glutamyl-6-carboxy-L-lysyl-D-alanyl-D-alanine + di-trans,poly-cis-Undecaprenyl phosphate => Undecaprenyl-diphospho-N-acetylmuramoyl-L-alanyl-D-glutamyl-meso-2,6-diaminopimeloyl-D-alanyl-D-alanine. UDP-N-acetylmuramoyl-L-alanyl-D-glutamyl-6-carboxy-L-lysyl-D-alanyl-D-alanine + di-trans,poly-cis-Undecaprenyl phosphate <=> UMP + Undecaprenyl-diphospho-N-acetylmuramoyl-L-alanyl-D-glutamyl-meso-2,6-diaminopimeloyl-D-alanyl-D-alanine (R05630, EC 2.7.8.13). Catalysed by phospho-N-acetylmuramoyl-pentapeptide-transferase: mraY.
  Undecaprenyl-diphospho-N-acetylmuramoyl-L-alanyl-D-glutamyl-meso-2,6-diaminopimeloyl-D-alanyl-D-alanine => Undecaprenyl-diphospho-N-acetylmuramoyl-(N-acetylglucosamine)-L-alanyl-D-glutamyl-meso-2,6-diaminopimeloyl-D-alanyl-D-alanine. Undecaprenyl-diphospho-N-acetylmuramoyl-L-alanyl-D-glutamyl-meso-2,6-diaminopimeloyl-D-alanyl-D-alanine + UDP-N-acetyl-alpha-D-glucosamine <=> Undecaprenyl-diphospho-N-acetylmuramoyl-(N-acetylglucosamine)-L-alanyl-D-glutamyl-meso-2,6-diaminopimeloyl-D-alanyl-D-alanine + UDP (R05032, EC 2.4.1.227). Catalysed by UDP-N-acetylglucosamine--N-acetylmuramyl-(pentapeptide) pyrophosphoryl-undecaprenol N-acetylglucosamine transferase: murG.
  UDP-N-acetyl-3-(1-carboxyvinyl)-D-glucosamine => UDP-N-acetylmuramate. UDP-N-acetylmuramate + NADP+ <=> UDP-N-acetyl-3-(1-carboxyvinyl)-D-glucosamine + NADPH + H+ (R03192, EC 1.3.1.98). Catalysed by UDP-N-acetylmuramate dehydrogenase: murB.
  D-Alanine <=> D-Alanyl-D-alanine. ATP + 2 D-Alanine <=> ADP + Orthophosphate + D-Alanyl-D-alanine (R01150, EC 6.3.2.4). Catalysed by D-alanine-D-alanine ligase: SeD_A0139, SeD_A0415.
  trans,trans-Farnesyl diphosphate => di-trans,poly-cis-Undecaprenyl diphosphate. trans,trans-Farnesyl diphosphate + 8 Isopentenyl diphosphate <=> di-trans,poly-cis-Undecaprenyl diphosphate + 8 Diphosphate (R06447, EC 2.5.1.31). Catalysed by undecaprenyl diphosphate synthase: uppS (SeD_A0243).
  di-trans,poly-cis-Undecaprenyl diphosphate => di-trans,poly-cis-Undecaprenyl phosphate. di-trans,poly-cis-Undecaprenyl diphosphate + H2O <=> di-trans,poly-cis-Undecaprenyl phosphate + Orthophosphate (R05627, EC 3.6.1.27). Catalysed by undecaprenyl-diphosphatase: bacA (SeD_A3561); undecaprenyl-diphosphatase: SeD_A0969.

## Other genes on the map
  ftsI (SeD_A0131): peptidoglycan synthetase FtsI [K03587; EC 3.4.16.4]
  ftsW (SeD_A0136): cell division protein FtsW [K03588; EC 2.4.99.28]
  mrcB (SeD_A0206): penicillin-binding protein 1B [K05365; EC 2.4.99.28, 3.4.16.4]
  dacA (SeD_A0739): serine-type D-Ala-D-Ala carboxypeptidase [K07258; EC 3.4.16.4]
  mrdB (SeD_A0741): rod shape-determining protein RodA [K05837; EC 2.4.99.28]
  mrdA (SeD_A0742): penicillin-binding protein 2 [K05515; EC 3.4.16.4]
  SeD_A0967: D-alanyl-D-alanine carboxypeptidase DacC [K07258; EC 3.4.16.4]
  SeD_A1336: penicillin-binding protein 2 [K05515; EC 3.4.16.4]
  SeD_A1479: peptidoglycan synthetase FtsI [K03587; EC 3.4.16.4]
  SeD_A2398: D-alanyl-D-alanine carboxypeptidase DacD [K07258; EC 3.4.16.4]
  SeD_A2844: beta-lactamase [K21469; EC 3.4.16.4]
  pbpC (SeD_A2901): penicillin-binding protein 1C [K05367; EC 2.4.99.28]
  dacB (SeD_A3658): D-alanyl-D-alanine carboxypeptidase/D-alanyl-D-alanine-endopeptidase [K07259; EC 3.4.16.4, 3.4.21.-]
  mtgA (SeD_A3685): monofunctional biosynthetic peptidoglycan transglycosylase [K03814; EC 2.4.99.28]
  mrcA (SeD_A3862): penicillin-binding protein 1A [K05366; EC 2.4.99.28, 3.4.16.4]

## Compounds on the reference map, across all species
UDP-N-acetyl-alpha-D-glucosamine; D-Alanine; trans,trans-Farnesyl diphosphate; UDP-N-acetylmuramoyl-L-alanyl-D-glutamate; D-Alanyl-D-alanine; UDP-N-acetylmuramate; UDP-N-acetylmuramoyl-L-alanine; di-trans,poly-cis-Undecaprenyl diphosphate; UDP-N-acetyl-3-(1-carboxyvinyl)-D-glucosamine; UDPMurNAc(oyl-L-Ala-D-gamma-Glu-L-Lys-D-Ala-D-Ala); MurAc(oyl-L-Ala-D-gamma-Glu-L-Lys-D-Ala-D-Ala)-diphospho-undecaprenol; UDP-N-acetylmuramoyl-L-alanyl-gamma-D-glutamyl-meso-2,6-diaminopimelate; UDP-N-acetylmuramoyl-L-alanyl-D-glutamyl-6-carboxy-L-lysyl-D-alanyl-D-alanine; UDP-N-acetylmuramoyl-L-alanyl-gamma-D-glutamyl-L-lysine; Undecaprenyl-diphospho-N-acetylmuramoyl-(N-acetylglucosamine)-L-alanyl-gamma-D-glutamyl-L-lysyl-D-alanyl-D-alanine; Undecaprenyl-diphospho-N-acetylmuramoyl-(N-acetylglucosamine)-L-alanyl-D-isoglutaminyl-L-lysyl-D-alanyl-D-alanine; Undecaprenyl-diphospho-N-acetylmuramoyl-(N-acetylglucosamine)-L-alanyl-D-isoglutaminyl-L-lysyl-(glycyl)5-D-alanyl-D-alanine; Crosslinked peptidoglycan; Undecaprenyl-diphospho-N-acetylmuramoyl-L-alanyl-D-glutamyl-meso-2,6-diaminopimeloyl-D-alanyl-D-alanine; Undecaprenyl-diphospho-N-acetylmuramoyl-(N-acetylglucosamine)-L-alanyl-D-glutamyl-meso-2,6-diaminopimeloyl-D-alanyl-D-alanine; Undecaprenyl-diphospho-N-acetylmuramoyl-(N-acetylglucosamine)-L-alanyl-D-isoglutaminyl-L-lysyl-(glycyl)-D-alanyl-D-alanine; Undecaprenyl-diphospho-N-acetylmuramoyl-(N-acetylglucosamine)-L-alanyl-D-isoglutaminyl-L-lysyl-(glycyl)3-D-alanyl-D-alanine; Undecaprenyl-diphospho-N-acetylmuramoyl-(N-acetylglucosamine)-L-alanyl-gamma-D-glutamyl-L-lysyl-(L-alanyl-L-alanyl)-D-alanyl-D-alanine; Undecaprenyl-diphospho-N-acetylmuramoyl-(N-acetylglucosamine)-L-alanyl-gamma-D-glutamyl-L-lysyl-(L-alanyl)-D-alanyl-D-alanine; di-trans,poly-cis-Undecaprenyl phosphate; di-trans,poly-cis-Undecaprenol; UDP-N-acetyl-alpha-D-muramoyl-L-alanyl-L-glutamate

Name of this pathway: Peptidoglycan biosynthesis - Salmonella enterica subsp. enterica serovar Dublin
KEGG pathway sed00550
Class: Metabolism > Glycan biosynthesis and metabolism

Peptidoglycan is a macromolecule made of long aminosugar strands cross-linked by short peptides. It forms the cell wall in bacteria surrounding the cytoplasmic membrane. The glycan strands are typically comprised of repeating N-acetylglucosamine (GlcNAc) and N-acetylmuramic acid (MurNAc) disaccharides. Each MurNAc is linked to a peptide of three to five amino acid residues. Disaccharide subunits are first assembled on the cytoplasmic side of the bacterial membrane on a polyisoprenoid anchor (lipid I and II). Polymerization of disaccharide subunits by transglycosylases and cross-linking of glycan strands by transpeptidases occur on the other side of the membrane. Bacterial cell wall biosynthesis inhibitors form a major class of antibiotics.

## Related pathways
  D-Amino acid metabolism; Amino sugar and nucleotide sugar metabolism; Terpenoid backbone biosynthesis
